mevalonate pathway II (archaea) in Serinicoccus marinus
Subsystem of Serinicoccus-marinus (paromita98/RECONSTRUCTION-OF-GENOME-SCALE-METABOLIC-MODEL), a genome-scale metabolic model of Serinicoccus marinus. It holds 4 reactions and 4 genes.

1. Acetyl-CoA:acetyl-CoA C-acetyltransferase, EC 2.3.1.9
   2 Acetyl-CoA <=> CoA + Acetoacetyl-CoA  (cytosol)
   Genes: NZ_CP043808_1_1685026_1683836 or NZ_CP043808_1_2551709_2550525 or NZ_CP043808_1_568861_567644
   KEGG R00238; MetaNetX MNXR95194

2. Isopentenyl-diphosphate delta3-delta2-isomerase, EC 5.3.3.2
   Isopentenyldiphosphate <=> DMAPP  (cytosol)
   KEGG R01123; MetaNetX MNXR100796

3. butanoyl-CoA:acetyl-CoA C-butanoyltransferase, EC 2.3.1.9, 2.3.1.16
   Acetyl-CoA + Butyryl-CoA <=> CoA + 3-Oxohexanoyl-CoA  (cytosol)
   Genes: NZ_CP043808_1_2551709_2550459 or NZ_CP043808_1_568861_567644
   KEGG R01177; MetaNetX MNXR95196

4. Isopentenyl phosphate isomerase, EC 5.3.3.2
   Isopentenyl phosphate <=> DMAP  (cytosol)